Nicotinate and nicotinamide metabolism in Leptotrichia buccalis (strain ATCC 14201 / DSM 1135 / JCM 12969 / NCTC 10249)
Subsystem of Path2Models BMID000000140955, a genome-scale metabolic model of Leptotrichia buccalis (strain ATCC 14201 / DSM 1135 / JCM 12969 / NCTC 10249). It holds 18 reactions and 15 genes.
The model assigns no subsystems; reactions are grouped by the KEGG pathway of their KEGG reaction, so a group may be only a fragment of its pathway. Arrows are two-way because the pipeline did not curate directions.

- H(+) + nicotinate + alpha-D-ribose 1-phosphate(2-) <-> beta-D-ribosylnicotinate + phosphate in the intracellular. Nicotinate D-ribonucleoside:orthophosphate ribosyltransferase (EC 2.4.2.1), encoded by Lebu_0989.
- nicotinate beta-D-ribonucleotide + H2O <-> beta-D-ribosylnicotinate + phosphate in the intracellular. Nicotinate D-ribonucleotide phosphohydrolase (EC 3.1.3.5), encoded by Lebu_1965.
- H(+) + nicotinate + 5-phosphoribosyl diphosphate <-> diphosphate(3-) + nicotinate beta-D-ribonucleotide in the intracellular. Nicotinate D-ribonucleotide:diphosphate phosphoribosyltransferase (EC 2.4.2.11), encoded by Lebu_1389 or Lebu_1785 or MetaCyc_GHCR_1813_MONOMER.
- H(+) + nicotinate beta-D-ribonucleotide + ATP <-> diphosphate(3-) + deamido-NAD(2-) in the intracellular. ATP:nicotinamide-nucleotide adenylyltransferase (EC 2.7.7.1, 2.7.7.18), encoded by Lebu_1786.
- H(+) + diphosphate(3-) + AMP + NAD(+) <-> NH4(+) + ATP + deamido-NAD(2-) in the intracellular. deamido-NAD+:ammonia ligase (AMP-forming) (EC 6.3.1.5, 6.3.5.1), encoded by Lebu_1784 or MetaCyc_GHCR_1812_MONOMER.
- H2O + ATP + deamido-NAD(2-) + L-glutamine zwitterion <-> H(+) + diphosphate(3-) + AMP + NAD(+) + L-glutamate in the intracellular. Deamido-NAD+:L-glutamine amido-ligase (AMP-forming) (EC 6.3.1.5, 6.3.5.1), encoded by Lebu_1784 or MetaCyc_GHCR_1812_MONOMER.
- H(+) + ATP + beta-nicotinamide D-ribonucleotide <-> diphosphate(3-) + NAD(+) in the intracellular. ATP:nicotinamide-nucleotide adenylyltransferase (EC 2.7.7.1, 2.7.7.18), encoded by Lebu_1786 or MetaCyc_GHCR_1895_MONOMER or MetaCyc_GHCR_1976_MONOMER.
- H(+) + NADP(+) + ADP <-> ATP + NAD(+) in the intracellular. ATP:NAD+ 2'-phosphotransferase (EC 2.7.1.23), encoded by Lebu_0482 or MetaCyc_GHCR_504_MONOMER.
- NADPH + NAD(+) <-> NADH(2-) + NADP(+) in the intracellular. NADPH:NAD+ oxidoreductase (EC 1.6.1.1, 1.6.1.2), encoded by Lebu_0482.
- H2O + NADP(+) <-> NAD(+) + phosphate in the intracellular. NADP+ 2'-phosphohydrolase (EC 3.1.3.-), no gene assigned.
- H2O + NAD(+) <-> 2 H(+) + AMP + beta-nicotinamide D-ribonucleotide in the intracellular. NAD+ phosphohydrolase (EC 3.6.1.22, 3.6.1.9, 6.5.1.2), encoded by MetaCyc_GHCR_2005_MONOMER.
- H2O + beta-nicotinamide D-ribonucleotide <-> beta-nicotinamide D-riboside + phosphate in the intracellular. Nicotinamide ribonucleotide phosphohydrolase (EC 3.1.3.5), encoded by Lebu_1965 or MetaCyc_GHCR_2005_MONOMER or MetaCyc_GHCR_699_MONOMER.
- H(+) + nicotinamide + alpha-D-ribose 1-phosphate(2-) <-> beta-nicotinamide D-riboside + phosphate in the intracellular. N-Ribosylnicotinamide:orthophosphate ribosyltransferase (EC 2.4.2.1), encoded by Lebu_0989.
- H(+) + beta-nicotinamide D-ribonucleotide + ADP <-> beta-nicotinamide D-riboside + ATP in the intracellular. ATP:N-ribosylnicotinamide 5'-phosphotransferase (EC 2.7.1.22), encoded by MetaCyc_GHCR_1976_MONOMER.
- H(+) + nicotinamide + 5-phosphoribosyl diphosphate <-> diphosphate(3-) + beta-nicotinamide D-ribonucleotide in the intracellular. nicotinamide-D-ribonucleotide:diphosphate phospho-alpha-D-ribosyltransferase (EC 2.4.2.12), encoded by MetaCyc_GHCR_1416_MONOMER.
- 2 H(+) + 5-phosphoribosyl diphosphate + quinolinate(2-) <-> diphosphate(3-) + CO(2) + nicotinate beta-D-ribonucleotide in the intracellular. Nicotinate-nucleotide:pyrophosphate phosphoribosyltransferase (carboxylating) (EC 2.4.2.19), no gene assigned.
- H(+) + hydrogen peroxide + Iminoaspartate <-> dioxygen + L-aspartate(1-) in the intracellular. L-aspartate:oxygen oxidoreductase (EC 1.4.3.16), no gene assigned.
- Iminoaspartate + glycerone phosphate <-> 2 H2O + quinolinate(2-) + phosphate in the intracellular. glycerone phosphate:iminosuccinate alkyltransferase (cyclizing) (EC 2.5.1.72), no gene assigned.

Genes: Lebu_1965, Lebu_0989, Lebu_1786, Lebu_1784, MetaCyc_GHCR_1812_MONOMER, Lebu_1389, Lebu_1785, MetaCyc_GHCR_1813_MONOMER, MetaCyc_GHCR_1895_MONOMER, MetaCyc_GHCR_1976_MONOMER, MetaCyc_GHCR_2005_MONOMER, MetaCyc_GHCR_699_MONOMER, Lebu_0482, MetaCyc_GHCR_504_MONOMER, MetaCyc_GHCR_1416_MONOMER